One subsystem of MEint2297 (joshamilton/Hamilton_acI_2017), a genome-scale metabolic model of an organism or community that the file does not name: 8 reactions and 5 genes.
The model file names no subsystems; reactions are grouped by the subsystem or pathway that their identifiers have in BiGG, VMH, KEGG or MetaCyc, so a group may be only a fragment of its pathway.

- 5-Amino-6--5-phosphoribitylaminouracil <=> 5-Amino-6--5-phosphoribosylaminouracil in the cytosol. 5-amino-6-(5-phosphoribitylamino)uracil:NADP+ 1'-oxidoreductase (EC 1.1.1.193), encoded by MEint2297_CDS_1876.
- GTP => Formate + 2,5-Diamino-6-(5'-phosphoribosylamino)-4-pyrimidineone in the cytosol. GTP 7,8-8,9-dihydrolase (pyrophosphate-forming) (EC 3.5.4.25), encoded by MEint2297_CDS_1874.
- 2,5-Diamino-6-(5'-phosphoribosylamino)-4-pyrimidineone => 5-Amino-6--5-phosphoribosylaminouracil in the cytosol. 2,5-Diamino-6-hydroxy-4-(5-phosphoribosylamino)-pyrimidine (EC 3.5.4.26), encoded by MEint2297_CDS_1876 and MEint2297_CDS_1876.
- D-Ribulose5-phosphate => Formate + 3-4-dihydroxy-2-butanone4-phosphate in the cytosol. 3,4-Dihydroxy-2-butanone 4-phosphate synthase (EC 4.1.99.12), encoded by MEint2297_CDS_1874 and MEint2297_CDS_1874.
- 4--1-D-Ribitylamino-5-aminouracil + 3-4-dihydroxy-2-butanone4-phosphate <=> 6-7-Dimethyl-8--1-D-ribityllumazine in the cytosol. 6,7-Dimethyl-8-(1-D-ribityl)lumazine:6,7-dimethyl-8-(1-D-ribityl) (EC 2.5.1.78), encoded by MEint2297_CDS_1873.
- 2 6-7-Dimethyl-8--1-D-ribityllumazine => Riboflavin + 4--1-D-Ribitylamino-5-aminouracil in the cytosol. 6,7-Dimethyl-8-(1-D-ribityl)lumazine:6,7-dimethyl-8-(1-D-ribityl) (EC 2.5.1.9), encoded by MEint2297_CDS_1875.
- Riboflavin <=> FMN in the cytosol. ATP:riboflavin 5'-phosphotransferase (EC 2.7.1.26), encoded by MEint2297_CDS_2343 and MEint2297_CDS_2343.
- ATP + FMN => FAD in the cytosol. ATP:FMN adenylyltransferase (EC 2.7.7.2), encoded by MEint2297_CDS_2343 and MEint2297_CDS_2343.

Subsystem: Riboflavin metabolism